Sulfur relay system - Bifidobacterium longum subsp. infantis ATCC 15697 (Tokyo)
KEGG pathway blon04122
Organism: Bifidobacterium longum subsp. infantis ATCC 15697 (Tokyo) (Prokaryotes > Bacteria > Actinomycetota > Bifidobacterium)
Projected from a reference pathway through KEGG orthologs, so not all of it need apply to this organism.
Class: Genetic Information Processing > Folding, sorting and degradation

## Interactions and regulation (reference wiring, genes placed by orthology)
Key: -> activation, -| inhibition, => induced expression, =| repressed expression, --- binding, -+- dissociation, ..> indirect effect, -/- lost interaction, ... state change.
BLIJ_0930 [iscS] -> BLIJ_1937 [moeB]

## Genes
BLIJ_0930: putative pyridoxal-phosphate-dependent aminotransferase [K04487; EC 2.8.1.7]
BLIJ_1937: thiamine biosynthesis protein [K21029; EC 2.7.7.80]
BLIJ_1939: conserved hypothetical protein [K03154]
